One subsystem of AGORA2 Klebsiella pneumoniae subsp pneumoniae KPNIH6, a genome-scale metabolic model of Klebsiella pneumoniae subsp pneumoniae KPNIH6, version 2.01: 6 reactions and 20 genes.
Reactions are grouped by the subsystem they have in other AGORA2 strains.

reaction | equation | compartment | EC | gene rule | PMID
Retinol Dehydrogenase (All-Trans) | Nicotinamide adenine dinucleotide + All-trans-Retinol ⇌ proton + Nicotinamide adenine dinucleotide - reduced + All-trans-Retinal | cytoplasm | 1.1.1.1, 1.1.1.105 | WP_002904422.1 or KPNIH6_RS16495 or KPNIH6_RS05085 or KPNIH6_RS18185 or WP_004151427.1 or KPNIH6_RS16115 or WP_004151164.1 or WP_002901258.1 or WP_002901714.1 or WP_002886990.1 or KPNIH6_RS10815 or KPNIH6_RS0128795 or WP_004151585.1 or KPNIH6_RS14225 | -
Retinal Dehydrogenase | Water + Nicotinamide adenine dinucleotide + All-trans-Retinal → 2 proton + Nicotinamide adenine dinucleotide - reduced + all-trans-retinoate | cytoplasm | 1.2.1.36 | WP_004151587.1 or KPNIH6_RS20285 | -
Retinol Isomerase (11-Cis) | All-trans-Retinol ⇌ 11-cis-retinol | cytoplasm | 5.2.1.7 | WP_002922909.1 | -
Long-Chain-Alcohol O-Fatty-Acyltransferase | Palmitoyl-CoA (n-C16:0CoA) + 11-cis-retinol ⇌ 11-Cis-Retinyl-Palmitate + Coenzyme A | cytoplasm | 2.3.1.75, 2.3.1.76, 2.3.1.135 | WP_002913196.1 or KPNIH6_RS24085 or WP_002913722.1 | -
Acyl-CoA:retinol O-acyltransferase | Acyl coenzyme A + All-trans-Retinol ⇌ Retinyl Ester + Coenzyme A + proton | cytoplasm | - | KPNIH6_RS24085 or WP_002913196.1 or WP_002913722.1 | -
retinal:NAD+ oxidoreductase | 9-cis-Retinal + Water + Nicotinamide adenine dinucleotide ⇌ 9-cis-retinoate + 2 proton + Nicotinamide adenine dinucleotide - reduced | cytoplasm | - | KPNIH6_RS20285 or WP_004151587.1 | -

Subsystem: Vitamin A metabolism